One subsystem of Lactobacillus taiwanensis strain 111u (Tjmoutinho/Lactobacillus), a genome-scale metabolic model of Lactobacillus taiwanensis: 6 reactions and 1 gene.
The model file names no subsystems; reactions are grouped by the subsystem or pathway that their identifiers have in BiGG, VMH, KEGG or MetaCyc, so a group may be only a fragment of its pathway.

1. hydroxycinnamoyl-CoA:anthocyanidin 3,5-diglucoside 5-O-glucoside-6'''-O-hydroxycinnamoyltransferase, EC 2.3.1.153
   4-Coumaroyl-CoA + Pelargonin <=> CoA + Pelargonidin 3-O-beta-D-glucoside 5-O-(6-coumaroyl-beta-D-glucoside)  (cytosol)
   Genes: 508451_._15_._peg_._824

2. hydroxycinnamoyl-CoA:anthocyanidin 3,5-diglucoside 5-O-glucoside-6'''-O-hydroxycinnamoyltransferase, EC 2.3.1.153
   Caffeoyl-CoA + Cyanin <=> CoA + Cyanidin 3-glucoside 5-caffeoylglucoside  (cytosol)
   Genes: 508451_._15_._peg_._824

3. hydroxycinnamoyl-CoA:anthocyanidin 3,5-diglucoside 5-O-glucoside-6'''-O-hydroxycinnamoyltransferase, EC 2.3.1.153
   Caffeoyl-CoA + Delphin <=> CoA + Delphinidin 3-glucoside 5-caffoyl-glucoside  (cytosol)
   Genes: 508451_._15_._peg_._824

4. hydroxycinnamoyl-CoA:anthocyanidin 3,5-diglucoside 5-O-glucoside-6'''-O-hydroxycinnamoyltransferase, EC 2.3.1.153
   4-Coumaroyl-CoA + Delphin <=> CoA + Delphinidin 3-O-beta-D-glucoside 5-O-(6-coumaroyl-beta-D-glucoside)  (cytosol)
   Genes: 508451_._15_._peg_._824

5. hydroxycinnamoyl-CoA:anthocyanidin 3,5-diglucoside 5-O-glucoside-6'''-O-hydroxycinnamoyltransferase, EC 2.3.1.153
   Caffeoyl-CoA + Pelargonin <=> CoA + Pelargonidin 3-glucoside 5-caffeoylglucoside  (cytosol)
   Genes: 508451_._15_._peg_._824

6. hydroxycinnamoyl-CoA:anthocyanidin 3,5-diglucoside 5-O-glucoside-6'''-O-hydroxycinnamoyltransferase, EC 2.3.1.153
   4-Coumaroyl-CoA + Cyanin <=> CoA + Cyanidin 3-O-beta-D-glucoside 5-O-(6-coumaroyl-beta-D-glucoside)  (cytosol)
   Genes: 508451_._15_._peg_._824

Subsystem: Anthocyanin biosynthesis